Glycine and Serine Metabolism in an organism or community that the file does not name
Subsystem of E. coli iJR904 (bioasp/meneco-pp), a genome-scale metabolic model of an organism or community that the file does not name. It holds 11 reactions.
The model file names no subsystems; reactions are grouped by the subsystem or pathway that their identifiers have in BiGG, VMH, KEGG or MetaCyc, so a group may be only a fragment of its pathway.

1. D-serine dehydrogenase
   NADP+ + ser-D <-> H+ + NADPH + 2-Aminomalonate semialdehyde  (cytosol)

2. Glycerate kinase, EC 2.7.1.165, 2.7.1.31
   ATP C10H12N5O13P3 + (R)-Glycerate -> ADP C10H12N5O10P2 + H+ + D-Glycerate 2-phosphate  (cytosol)

3. Phosphoglycerate dehydrogenase, EC 1.1.1.95
   3-Phospho-D-glycerate + NAD+ -> H+ + 3-Phosphohydroxypyruvate + NADH  (cytosol)

4. Phosphoserine transaminase, EC 2.6.1.52
   3-Phosphohydroxypyruvate + glu-L -> 2-Oxoglutarate + pser-L  (cytosol)

5. Phosphoserine phosphatase (L-serine), EC 3.1.3.3
   H2O + pser-L -> ser-L + Phosphate  (cytosol)

6. Glycine hydroxymethyltransferase, reversible, EC 2.1.2.1
   ser-L + 5,6,7,8-Tetrahydrofolate <-> 5,10-Methylenetetrahydrofolate + H2O + Glycine  (cytosol)

7. Glycine C-acetyltransferase, EC 2.3.1.29, 2.3.1.37
   Acetyl-CoA + Glycine <-> L-2-Amino-3-oxobutanoate + CoA  (cytosol)

8. L-serine deaminase, EC 4.3.1.15, 4.3.1.17, 4.3.1.19
   ser-L -> Pyruvate + Ammonium  (cytosol)

9. Phospho-L-serine phosphatase (periplasmic), EC 3.1.3.3
   H2O + pser-L -> Phosphate + ser-L  (periplasm)

10. Sarcosine oxidase, EC 1.5.3.1
   H2O + O2 + Sarcosine C3H7NO2 -> Hydrogen peroxide + Formaldehyde + Glycine  (cytosol)

11. D-serine deaminase, EC 4.3.1.18
   ser-D -> Pyruvate + Ammonium  (cytosol)